Esicyc (sthiele/pyasp), a genome-scale metabolic model of an organism or community that the file does not name: subsystems with one or two reactions (part 2 of 3)
The model file names no subsystems; reactions are grouped by the subsystem or pathway that their identifiers have in BiGG, VMH, KEGG or MetaCyc, so a group may be only a fragment of its pathway.

1. NADP-thioredoxin reductase
   an oxidized thioredoxin: + NADPH: C21H26N7O17P3 + H+: H <=> a reduced thioredoxin: + NADP+: C21H25N7O17P3  (CCO-CYTOSOL)
2. THIOREDOXIN-RXN
   a reduced thioredoxin: <=> an oxidized thioredoxin: + 2 e-:  (CCO-CYTOSOL)
Subsystem: thioredoxin pathway

1. glutaredoxin reductase (glutathione)
   2 glutathione: C10H16N3O6S + an oxidized glutaredoxin: <=> glutathione disulfide: C20H30N6O12S2 + a reduced glutaredoxin:  (CCO-CYTOSOL)
Subsystem: glutathione-glutaredoxin redox reactions

1. sulfide:quinone oxidoreductase
   hydrogen sulfide: H2S + a quinone: <=> intracellular S0: S + a quinol:  (CCO-CYTOSOL)
Subsystem: sulfide oxidation I (sulfide-quinone reductase)

1. S-Adenosyl-L-methionine:caffeoyl-CoA 3-O-methyltransferase
   caffeoyl-CoA: C30H38N7O19P3S + S-adenosyl-L-methionine: C15H23N6O5S <=> H+: H + feruloyl-CoA: C31H40N7O19P3S + S-adenosyl-L-homocysteine: C14H20N6O5S  (CCO-CYTOSOL)
2. S-Adenosyl-L-methionine:3,4-dihydroxy-trans-cinnamate
   trans-caffeate: C9H7O4 + S-adenosyl-L-methionine: C15H23N6O5S <=> H+: H + ferulate: C10H9O4 + S-adenosyl-L-homocysteine: C14H20N6O5S  (CCO-CYTOSOL)
Subsystem: suberin monomers biosynthesis

1. S-Adenosyl-L-methionine:glycine methyltransferase
   S-adenosyl-L-methionine: C15H23N6O5S + glycine: C2H5NO2 <=> H+: H + S-adenosyl-L-homocysteine: C14H20N6O5S + sarcosine: C3H7NO2  (CCO-CYTOSOL)
Subsystem: glycine betaine biosynthesis IV (from glycine)

1. 5-methyltetrahydropteroyltri-L-glutamate:L-homocysteine S-methyltransferase
   5-methyltetrahydropteroyltri-L-glutamate: C30H39N9O12 + L-homocysteine: C4H9NO2S <=> tetrahydropteroyltri-L-glutamate: C29H37N9O12 + L-methionine: C5H11NO2S  (CCO-CYTOSOL)
Subsystem: L-methionine biosynthesis I

1. S-Adenosyl-L-methionine:L-homocysteine S-methyltransferase
   L-homocysteine: C4H9NO2S + S-adenosyl-L-methionine: C15H23N6O5S <=> H+: H + S-adenosyl-L-homocysteine: C14H20N6O5S + L-methionine: C5H11NO2S  (CCO-CYTOSOL)
Subsystem: Cysteine and methionine metabolism

1. Homocysteine Methyltransferase
   S-methyl-L-methionine: C6H14NO2S + L-homocysteine: C4H9NO2S <=> H+: H + 2 L-methionine: C5H11NO2S  (CCO-CYTOSOL)
Subsystem: L-methionine salvage from L-homocysteine

1. S-adenosyl-L-methionine:3,4-dihydroxy-trans-cinnamate
   5-hydroxy-coniferaldehyde: C10H10O4 + S-adenosyl-L-methionine: C15H23N6O5S <=> H+: H + S-adenosyl-L-homocysteine: C14H20N6O5S + sinapaldehyde: C11H12O4  (CCO-CYTOSOL)
Subsystem: Phenylpropanoid biosynthesis

1. S-Adenosyl-L-methionine:3,4-dihydroxy-trans-cinnamate
   5-hydroxyferulate: C10H9O5 + S-adenosyl-L-methionine: C15H23N6O5S <=> H+: H + sinapate: C11H11O5 + S-adenosyl-L-homocysteine: C14H20N6O5S  (CCO-CYTOSOL)
Subsystem: free phenylpropanoid acid biosynthesis

1. RXN-7421
   oleate: C18H33O2 + S-adenosyl-L-methionine: C15H23N6O5S <=> H+: H + dihydrosterculate: C19H35O2 + S-adenosyl-L-homocysteine: C14H20N6O5S  (CCO-CYTOSOL)
Subsystem: sterculate biosynthesis

1. RXN-7605
   S-adenosyl-L-methionine: C15H23N6O5S + a demethylated methyl acceptor: R <=> S-adenosyl-L-homocysteine: C14H20N6O5S + a methylated methyl acceptor: CH3R  (CCO-CYTOSOL)
Subsystem: L-methionine degradation I (to L-homocysteine)

1. Mg-protoporphyrin IX magnesium-lyase
   ATP: C10H13N5O13P3 + protoporphyrin IX: C34H32N4O4 + Mg2+: Mg + H2O: H2O <=> Mg-protoporphyrin: C34H30N4O4Mg + phosphate: HO4P + ADP: C10H12N5O10P2 + 4 H+: H  (CCO-CYTOSOL)
2. S-adenosyl-L-methionine:magnesium-protoporphyrin-IX
   Mg-protoporphyrin: C34H30N4O4Mg + S-adenosyl-L-methionine: C15H23N6O5S <=> S-adenosyl-L-homocysteine: C14H20N6O5S + magnesium-protoporphyrin IX 13-monomethyl ester: C35H33N4O4Mg  (CCO-CYTOSOL)
Subsystem: superpathway of bacteriochlorophyll a biosynthesis

1. tRNA (5-methylaminomethyl-2-thiouridylate)-methyltransferase
   a tRNA containing 5-carboxymethylaminomethyl-2-thiouridine: + S-adenosyl-L-methionine: C15H23N6O5S <=> S-adenosyl-L-homocysteine: C14H20N6O5S + tRNA containing 5-methylaminomethyl-2-thiouridylate:  (CCO-CYTOSOL)
Subsystem: tRNA-uridine 2-thiolation (bacteria)

1. 10-Formyltetrahydrofolate:5'-phosphoribosylglycinamide
   10-formyl-tetrahydrofolate: C20H23N7O7 + 5-phospho-ribosyl-glycineamide: C7H14N2O8P <=> 3 H+: H + tetrahydrofolate: C19H21N7O6 + 5'-phosphoribosyl-N-formylglycineamide: C8H13N2O9P  (CCO-CYTOSOL)
Subsystem: superpathway of tetrahydrofolate biosynthesis and salvage

1. Carbamoyl-phosphate:L-ornithine carbamoyltransferase
   L-ornithine: C5H13N2O2 + carbamoyl-phosphate: CH2NO5P <=> H+: H + L-citrulline: C6H13N3O3 + phosphate: HO4P  (CCO-CYTOSOL)
2. L-Arginine iminohydrolase
   H2O: H2O + L-arginine: C6H15N4O2 <=> H+: H + ammonia: H3N + L-citrulline: C6H13N3O3  (CCO-CYTOSOL)
Subsystem: L-arginine degradation V (arginine deiminase pathway)

1. Sedoheptulose-7-phosphate:D-glyceraldehyde-3-phosphate
   D-glyceraldehyde-3-phosphate: C3H5O6P + D-sedoheptulose-7-phosphate: C7H13O10P <=> D-fructose-6-phosphate: C6H11O9P + D-erythrose-4-phosphate: C4H7O7P  (CCO-CYTOSOL)
Subsystem: pentose phosphate pathway (non-oxidative branch)

1. Acetyl-CoA:acetyl-CoA C-acetyltransferase
   2 acetyl-CoA: C23H34N7O17P3S <=> acetoacetyl-CoA: C25H36N7O18P3S + coenzyme A: C21H32N7O16P3S  (CCO-CYTOSOL)
Subsystem: acetoacetate degradation (to acetyl CoA)

1. Acetyl-CoA:D-glucosamine-6-phosphate N-acetyltransferase
   D-glucosamine-6-phosphate: C6H13NO8P + acetyl-CoA: C23H34N7O17P3S <=> H+: H + N-acetyl-D-glucosamine-6-phosphate: C8H14NO9P + coenzyme A: C21H32N7O16P3S  (CCO-CYTOSOL)
2. N-Acetyl-D-glucosamine 1-phosphate 1,6-phosphomutase
   N-acetyl-D-glucosamine-6-phosphate: C8H14NO9P <=> N-acetyl-glucosamine-1-phosphate: C8H14NO9P  (CCO-CYTOSOL)
Subsystem: UDP-N-acetyl-D-galactosamine biosynthesis II

1. RXN0-5055
   acetyl-CoA: C23H34N7O17P3S + a carboxylated-biotinylated-BCCP: <=> malonyl-CoA: C24H33N7O19P3S + a biotinylated BCCP (dimer):  (CCO-CYTOSOL)
2. malonyl-ACP:[acyl-carrier-protein] transferase
   malonyl-CoA: C24H33N7O19P3S + a holo-[acp]: C14H25N3O8a holo-[acp]2PS <=> coenzyme A: C21H32N7O16P3S + a malonyl-[acp]: C3H3O3a holo-[acp]  (CCO-CYTOSOL)
Subsystem: superpathway of fatty acid biosynthesis initiation (E. coli)

1. Propanoyl-CoA:acetyl-CoA C-acyltransferase
   2-methylacetoacetyl-CoA: C26H38N7O18P3S + coenzyme A: C21H32N7O16P3S <=> propanoyl-CoA: C24H36N7O17P3S + acetyl-CoA: C23H34N7O17P3S  (CCO-CYTOSOL)
2. (2S,3S)-3-Hydroxy-2-methylbutanoyl-CoA hydro-liase
   tigloyl-CoA: C26H38N7O17P3S + H2O: H2O <=> 2-methyl-3-hydroxybutyryl-CoA: C26H40N7O18P3S  (CCO-CYTOSOL)
Subsystem: L-isoleucine degradation I

1. RXN-1641
   a phosphatidylcholine: C10H18NO8R1R2P + a 1,2-diacylglycerol: C5H6O5R1R2 <=> a triacylglycerol: C6H5O6R1R2R3 + a 2-lysophosphatidylcholine: C9H20NO7R1P  (CCO-CYTOSOL)
Subsystem: phospholipid remodeling (phosphatidylcholine, yeast)

1. acyl phosphate:glycerol-3-phosphate acyltransferase
   sn-glycerol-3-phosphate: C3H7O6P + an acyl phosphate: CO5RP <=> a 1-acyl-sn-glycerol-3-phosphate: C4H6O7RP + phosphate: HO4P  (CCO-CYTOSOL)
Subsystem: CDP-diacylglycerol biosynthesis III

1. LipB
   an octanoyl-[acp]: C8H15Oa holo-[acp] + a non-lipoylated protein-lipoyl domain: <=> an octanoylated protein lipoyl-domain: C8H16NOR + a holo-[acp]: C14H25N3O8a holo-[acp]2PS  (CCO-CYTOSOL)
Subsystem: lipoate biosynthesis and incorporation I

1. Palmitoyl-CoA:L-serine C-palmitoyltransferase (decarboxylating)
   H+: H + L-serine: C3H7NO3 + palmitoyl-CoA: C37H62N7O17P3S <=> CO2: CO2 + 3-dehydrosphinganine: C18H38NO2 + coenzyme A: C21H32N7O16P3S  (CCO-CYTOSOL)
Subsystem: sphingolipid biosynthesis (plants)

1. serine O-acetyltransferase
   L-serine: C3H7NO3 + acetyl-CoA: C23H34N7O17P3S <=> O-acetyl-L-serine: C5H9NO4 + coenzyme A: C21H32N7O16P3S  (CCO-CYTOSOL)
2. O3-Acetyl-L-serine acetate-lyase (adding hydrogen sulfide)
   O-acetyl-L-serine: C5H9NO4 + hydrogen sulfide: H2S <=> H+: H + L-cysteine: C3H7NO2S + acetate: C2H3O2  (CCO-CYTOSOL)
Subsystem: L-cysteine biosynthesis I

1. RXN-9157
   hypoglycin A: C7H11NO2 + glutathione: C10H16N3O6S <=> hypoglycin B: C12H17N2O5 + cysteinylglycine: C5H10N2O3S  (CCO-CYTOSOL)
Subsystem: hypoglycin biosynthesis

1. ATP:citrate oxaloacetate-lyase ((pro-3S)-CH2COO- ->acetyl-CoA)
   citrate: C6H5O7 + coenzyme A: C21H32N7O16P3S + ATP: C10H13N5O13P3 <=> H+: H + oxaloacetate: C4H2O5 + acetyl-CoA: C23H34N7O17P3S + phosphate: HO4P + ADP: C10H12N5O10P2  (CCO-CYTOSOL)
2. Succinate:CoA ligase (ADP-forming)
   H+: H + succinyl-CoA: C25H35N7O19P3S + ADP: C10H12N5O10P2 + phosphate: HO4P <=> succinate: C4H4O4 + coenzyme A: C21H32N7O16P3S + ATP: C10H13N5O13P3  (CCO-CYTOSOL)
Subsystem: reductive TCA cycle I

1. L-Malate glyoxylate-lyase (CoA-acetylating)
   acetyl-CoA: C23H34N7O17P3S + H2O: H2O + glyoxylate: C2HO3 <=> H+: H + (S)-malate: C4H4O5 + coenzyme A: C21H32N7O16P3S  (CCO-CYTOSOL)
Subsystem: superpathway of glycol metabolism and degradation

1. CELLULOSE-SYNTHASE-UDP-FORMING-RXN
   UDP-D-glucose: C15H24N2O17P2 + cellulose: C24H40O19R1R2 <=> cellulose: C24H40O19R1R2 + UDP: C9H11N2O12P2  (CCO-CYTOSOL)
Subsystem: cellulose biosynthesis

1. alpha,alpha-trehalase
   trehalose: C12H22O11 + H2O: H2O <=> 2 beta-D-glucose: C6H12O6  (CCO-CYTOSOL)
2. UDP-N-acetyl-D-glucosamine:chitin
   UDP-alpha-N-acetyl-D-glucosamine: C17H25N3O17P2 + chitin: C28H47N3O14R1R2 <=> UDP: C9H11N2O12P2 + chitin: C28H47N3O14R1R2  (CCO-CYTOSOL)
Subsystem: chitin biosynthesis

1. GDP fucose-lactose fucosyltransferase
   a beta-D-galactosyl-R: C6H11O6R + GDP-L-fucose: C16H23N5O15P2 <=> H+: H + alpha-L-fucosyl-1,2-beta-D-galactosyl-R: C12H21O10R + GDP: C10H12N5O11P2  (CCO-CYTOSOL)
Subsystem: superpathway of glycosphingolipids biosynthesis

1. 4-galactosyl-N-acetylglucosaminide 3-alpha-L-fucosyltransferase
   beta-D-galactosyl-1,4-N-acetyl-beta-D-glucosaminyl-[glycoprotein]: C14H24NO11a glycoprotein + GDP-L-fucose: C16H23N5O15P2 <=> 1,4-beta-D-galactosyl-(alpha-1,3-L-fucosyl)-N-acetyl-D-glucosaminyl-[glycoprotein]: C20H34NO15a glycoprotein + H+: H + GDP: C10H12N5O11P2  (CCO-CYTOSOL)
Subsystem: ABH and Lewis epitopes biosynthesis from type 2 precursor disaccharide

1. DGD1
   a monogalactosyldiacylgycerol: C11H16O10R1R2 + UDP-D-galactose: C15H22N2O17P2 <=> a digalactosyldiacylglycerol: C17H26O15R1R2 + UDP: C9H11N2O12P2  (CCO-CYTOSOL)
Subsystem: galactolipid biosynthesis I

1. RXN-761
   alpha-D-glucose 6-phosphate: C6H11O9P + ADP-D-glucose: C16H23N5O15P2 <=> H+: H + trehalose 6-phosphate: C12H21O14P + ADP: C10H12N5O10P2  (CCO-CYTOSOL)
2. Trehalose-6-phosphate phosphohydrolase
   trehalose 6-phosphate: C12H21O14P + H2O: H2O <=> trehalose: C12H22O11 + phosphate: HO4P  (CCO-CYTOSOL)
Subsystem: glycogen biosynthesis III (from alpha-maltose 1-phosphate)

1. UDPglucose:D-glucose-6-phosphate 1-alpha-D-glucosyltransferase
   UDP-D-glucose: C15H24N2O17P2 + alpha-D-glucose 6-phosphate: C6H11O9P <=> H+: H + UDP: C9H11N2O12P2 + trehalose 6-phosphate: C12H21O14P  (CCO-CYTOSOL)
Subsystem: trehalose biosynthesis I

1. Adenosine:orthophosphate ribosyltransferase
   alpha-D-ribose-1-phosphate: C5H9O8P + adenine: C5H5N5 <=> adenosine: C10H13N5O4 + phosphate: HO4P  (CCO-CYTOSOL)
2. AMP:pyrophosphate phosphoribosyltransferase
   5-phospho-alpha-D-ribose 1-diphosphate: C5H8O14P3 + adenine: C5H5N5 <=> AMP: C10H12N5O7P + diphosphate: HO7P2  (CCO-CYTOSOL)
Subsystem: adenine and adenosine salvage I

1. GMP:pyrophosphate phosphoribosyltransferase
   5-phospho-alpha-D-ribose 1-diphosphate: C5H8O14P3 + guanine: C5H5N5O <=> diphosphate: HO7P2 + GMP: C10H12N5O8P  (CCO-CYTOSOL)
2. ATP:inosine 5'-phosphotransferase
   guanosine: C10H13N5O5 + ATP: C10H13N5O13P3 <=> 2 H+: H + GMP: C10H12N5O8P + ADP: C10H12N5O10P2  (CCO-CYTOSOL)
Subsystem: superpathway of guanine and guanosine salvage

1. IMP:pyrophosphate phosphoribosyltransferase
   5-phospho-alpha-D-ribose 1-diphosphate: C5H8O14P3 + hypoxanthine: C5H4N4O <=> diphosphate: HO7P2 + inosine-5'-phosphate: C10H11N4O8P  (CCO-CYTOSOL)
Subsystem: adenine and adenosine salvage III

1. Q-insertase
   queuine: C12H14N5O3 + tRNA containing guanine: <=> guanine: C5H5N5O + tRNA containing queuine:  (CCO-CYTOSOL)
Subsystem: queuosine biosynthesis II (queuine salvage)

1. guanosine:orthophosphate ribosyltransferase
   guanine: C5H5N5O + alpha-D-ribose-1-phosphate: C5H9O8P <=> guanosine: C10H13N5O5 + phosphate: HO4P  (CCO-CYTOSOL)
2. Uridine:orthophosphate ribosyltransferase
   phosphate: HO4P + uridine: C9H12N2O6 <=> alpha-D-ribose-1-phosphate: C5H9O8P + uracil: C4H4N2O2  (CCO-CYTOSOL)
Subsystem: nucleoside and nucleotide degradation (archaea)

1. UMP:pyrophosphate phosphoribosyltransferase
   5-phospho-alpha-D-ribose 1-diphosphate: C5H8O14P3 + uracil: C4H4N2O2 <=> diphosphate: HO7P2 + uridine-5'-phosphate: C9H11N2O9P  (CCO-CYTOSOL)
Subsystem: pyrimidine nucleobases salvage I

1. XMP:pyrophosphate phosphoribosyltransferase
   5-phospho-alpha-D-ribose 1-diphosphate: C5H8O14P3 + xanthine: C5H4N4O2 <=> xanthosine-5-phosphate: C10H11N4O9P + diphosphate: HO7P2  (CCO-CYTOSOL)
Subsystem: xanthine and xanthosine salvage

1. Xanthosine:orthophosphate ribosyltransferase
   xanthosine: C10H12N4O6 + phosphate: HO4P <=> alpha-D-ribose-1-phosphate: C5H9O8P + xanthine: C5H4N4O2  (CCO-CYTOSOL)
Subsystem: inosine 5'-phosphate degradation

1. ATP:cob(I)alamin Co-beta-adenosyltransferase
   ATP: C10H13N5O13P3 + cob(I)alamin: C62H88N13O14PCo <=> H+: H + coenzyme B12: C72H100N18O17PCo + PPPi: O10P3  (CCO-CYTOSOL)
Subsystem: adenosylcobalamin salvage from cobalamin

1. trans,trans-Farnesyl-diphosphate:isopentenyl-diphosphate
   (2E,6E)-farnesyl diphosphate: C15H25O7P2 + isopentenyl diphosphate: C5H9O7P2 <=> all-trans-geranyl-geranyl diphosphate: C20H33O7P2 + diphosphate: HO7P2  (CCO-CYTOSOL)
Subsystem: geranylgeranyl diphosphate biosynthesis

1. GSHTRAN-RXN
   glutathione: C10H16N3O6S + RX: <=> a glutathione-toxin conjugate: C10H16N3O6RS + HX:  (CCO-CYTOSOL)
2. RXN-6642
   [Cys-Gly]-S-conjugate: C5H9N2O3RS + H2O: H2O <=> an L-cysteine-S-conjugate: C3H6NO2RS + glycine: C2H5NO2  (CCO-CYTOSOL)
Subsystem: glutathione-mediated detoxification I

1. RXN-7226
   2'-hydroxygenistein: C15H9O6 + dimethylallyl diphosphate: C5H9O7P2 <=> 2,3-dehydrokievitone: C20H17O6 + diphosphate: HO7P2  (CCO-CYTOSOL)
Subsystem: superpathway of isoflavonoids (via naringenin)

1. RXN-7811
   phlorisovalerophenone: C11H14O4 + dimethylallyl diphosphate: C5H9O7P2 <=> H+: H + 4-prenylphlorisovalerophenone: C16H21O4 + diphosphate: HO7P2  (CCO-CYTOSOL)
2. RXN-7810
   4-prenylphlorisovalerophenone: C16H21O4 + dimethylallyl diphosphate: C5H9O7P2 <=> diprenylphlorisovalerophenone: C21H29O4 + diphosphate: HO7P2  (CCO-CYTOSOL)
Subsystem: lupulone and humulone biosynthesis

1. RXN-7812
   phlorisobutyrophenone: C10H12O4 + dimethylallyl diphosphate: C5H9O7P2 <=> H+: H + 4-prenylphlorisobutyrophenone: C15H19O4 + diphosphate: HO7P2  (CCO-CYTOSOL)
2. RXN-7813
   4-prenylphlorisobutyrophenone: C15H19O4 + dimethylallyl diphosphate: C5H9O7P2 <=> diprenylphlorisobutyrophenone: C20H27O4 + diphosphate: HO7P2  (CCO-CYTOSOL)
Subsystem: colupulone and cohumulone biosynthesis

1. di-trans,poly-cis-Decaprenyl-diphosphate:isopentenyl-diphosphate
   (2E,6E)-farnesyl diphosphate: C15H25O7P2 + 8 isopentenyl diphosphate: C5H9O7P2 <=> di-trans,poly-cis-undecaprenyl diphosphate: C55H89O7P2 + 8 diphosphate: HO7P2  (CCO-CYTOSOL)
Subsystem: polyisoprenoid biosynthesis (E. coli)

1. ATP:L-methione S-adenosyltransferase
   ATP: C10H13N5O13P3 + L-methionine: C5H11NO2S + H2O: H2O <=> H+: H + phosphate: HO4P + diphosphate: HO7P2 + S-adenosyl-L-methionine: C15H23N6O5S  (CCO-CYTOSOL)
Subsystem: ethylene biosynthesis I (plants)

1. S-Adenosylmethioninamine:putrescine 3-aminopropyltransferase
   putrescine: C4H14N2 + S-adenosyl-L-methioninamine: C14H24N6O3S <=> H+: H + spermidine: C7H22N3 + S-methyl-5'-thioadenosine: C11H15N5O3S  (CCO-CYTOSOL)
Subsystem: spermidine biosynthesis I

1. S-Adenosylmethioninamine:putrescine 3-aminopropyltransferase
   spermidine: C7H22N3 + S-adenosyl-L-methioninamine: C14H24N6O3S <=> H+: H + spermine: C10H30N4 + S-methyl-5'-thioadenosine: C11H15N5O3S  (CCO-CYTOSOL)
2. S-Adenosyl-L-methionine carboxy-lyase
   H+: H + S-adenosyl-L-methionine: C15H23N6O5S <=> CO2: CO2 + S-adenosyl-L-methioninamine: C14H24N6O3S  (CCO-CYTOSOL)
Subsystem: spermine biosynthesis

1. O3-Acetyl-L-serine acetate-lyase (adding hydrogen sulfide)
   O-acetyl-L-serine: C5H9NO4 + thiosulfate: HO3S2 <=> H+: H + S-sulfo-L-cysteine: C3H6NO5S2 + acetate: C2H3O2  (CCO-CYTOSOL)
Subsystem: L-cysteine biosynthesis VII (from S-sulfo-L-cysteine)

1. 2-Methyl-4-amino-5-hydroxymethylpyrimidine-diphosphate:4-methyl-5-
   H+: H + 4-methyl-5-(beta-hydroxyethyl)thiazole phosphate: C6H8NO4PS + 4-amino-5-hydroxymethyl-2-methylpyrimidine-pyrophosphate: C6H8N3O7P2 <=> thiamine-phosphate: C12H16N4O4PS + diphosphate: HO7P2  (CCO-CYTOSOL)
Subsystem: thiamine salvage II

1. L-Aspartate:2-oxoglutarate aminotransferase
   L-aspartate: C4H6NO4 + 2-oxoglutarate: C5H4O5 <=> L-glutamate: C5H8NO4 + oxaloacetate: C4H2O5  (CCO-CYTOSOL)
Subsystem: L-asparagine degradation III (mammalian)

1. L-Valine:2-oxoglutarate aminotransferase
   L-valine: C5H11NO2 + 2-oxoglutarate: C5H4O5 <=> L-glutamate: C5H8NO4 + 2-oxoisovalerate: C5H7O3  (CCO-CYTOSOL)
Subsystem: L-alanine biosynthesis I

1. D-fructose-6-phosphate amidotransferase
   D-fructose-6-phosphate: C6H11O9P + L-glutamine: C5H10N2O3 <=> L-glutamate: C5H8NO4 + D-glucosamine-6-phosphate: C6H13NO8P  (CCO-CYTOSOL)
2. UTP:N-acetyl-alpha-D-glucosamine-1-phosphate uridylyltransferase
   H+: H + N-acetyl-glucosamine-1-phosphate: C8H14NO9P + UTP: C9H11N2O15P3 <=> UDP-alpha-N-acetyl-D-glucosamine: C17H25N3O17P2 + diphosphate: HO7P2  (CCO-CYTOSOL)
Subsystem: O-antigen building blocks biosynthesis (E. coli)

1. 3-hydroxy-L-kynurenine-oxoglutarate transaminase
   3-hydroxy-L-kynurenine: C10H12N2O4 + 2-oxoglutarate: C5H4O5 <=> 4-(2-amino-3-hydroxyphenyl)-2,4-dioxobutanoate: C10H8NO5 + L-glutamate: C5H8NO4  (CCO-CYTOSOL)
Subsystem: L-tryptophan degradation XI (mammalian, via kynurenine)

1. LL-2,6-diaminoheptanedioate:2-oxoglutarate aminotransferase
   tetrahydrodipicolinate: C7H7NO4 + L-glutamate: C5H8NO4 + H2O: H2O + H+: H <=> L,L-diaminopimelate: C7H14N2O4 + 2-oxoglutarate: C5H4O5  (CCO-CYTOSOL)
Subsystem: L-lysine biosynthesis VI

1. ATP:adenosine 5'-phosphotransferase
   adenosine: C10H13N5O4 + ATP: C10H13N5O13P3 <=> 2 H+: H + AMP: C10H12N5O7P + ADP: C10H12N5O10P2  (CCO-CYTOSOL)
Subsystem: adenine and adenosine salvage VI

1. ATP:adenylylsulfate 3'-phosphotransferase
   adenosine 5'-phosphosulfate: C10H12N5O10PS + ATP: C10H13N5O13P3 <=> 2 H+: H + phosphoadenosine-5'-phosphosulfate: C10H11N5O13P2S + ADP: C10H12N5O10P2  (CCO-CYTOSOL)
Subsystem: sulfate activation for sulfonation

1. ATP:2-dehydro-3-deoxy-D-gluconate 6-phosphotransferase
   2-dehydro-3-deoxy-D-gluconate: C6H9O6 + ATP: C10H13N5O13P3 <=> 2 H+: H + 2-dehydro-3-deoxy-D-gluconate-6-phosphate: C6H8O9P + ADP: C10H12N5O10P2  (CCO-CYTOSOL)
Subsystem: superpathway of hexuronide and hexuronate degradation

1. 1,2-diacylglycerol kinase (ambiguous)
   ATP: C10H13N5O13P3 + a 1,2-diacylglycerol: C5H6O5R1R2 <=> a 1,2-diacylglycerol-3-phosphate: C5H5O8R1R2P + ADP: C10H12N5O10P2  (CCO-CYTOSOL)
Subsystem: phosphatidate metabolism, as a signaling molecule

1. ATP:D-fructose 6-phosphotransferase
   beta-D-fructofuranose: C6H12O6 + ATP: C10H13N5O13P3 <=> 2 H+: H + D-fructose-6-phosphate: C6H11O9P + ADP: C10H12N5O10P2  (CCO-CYTOSOL)
Subsystem: heterolactic fermentation

1. ATP:6-deoxy-L-galactose 1-phosphotransferase
   L-fucose: C6H12O5 + ATP: C10H13N5O13P3 <=> beta-L-fucose 1-phosphate: C6H11O8P + ADP: C10H12N5O10P2  (CCO-CYTOSOL)
Subsystem: GDP-L-fucose biosynthesis II (from L-fucose)

1. ATP:D-galactose 1-phosphotransferase
   alpha-D-galactose: C6H12O6 + ATP: C10H13N5O13P3 <=> 2 H+: H + alpha-D-galactose 1-phosphate: C6H11O9P + ADP: C10H12N5O10P2  (CCO-CYTOSOL)
2. UTP:alpha-D-hexose-1-phosphate uridylyltransferase
   H+: H + alpha-D-galactose 1-phosphate: C6H11O9P + UTP: C9H11N2O15P3 <=> UDP-D-galactose: C15H22N2O17P2 + diphosphate: HO7P2  (CCO-CYTOSOL)
Subsystem: D-galactose detoxification

1. ATP:glycerol 3-phosphotransferase
   glycerol: C3H8O3 + ATP: C10H13N5O13P3 <=> 2 H+: H + sn-glycerol-3-phosphate: C3H7O6P + ADP: C10H12N5O10P2  (CCO-CYTOSOL)
Subsystem: glycerol degradation I

1. ATP:glycerone phosphotransferase
   dihydroxy-acetone: C3H6O3 + ATP: C10H13N5O13P3 <=> 2 H+: H + dihydroxyacetone phosphate: C3H5O6P + ADP: C10H12N5O10P2  (CCO-CYTOSOL)
Subsystem: superpathway of glycerol degradation to 1,3-propanediol

1. ATP:L-homoserine O-phosphotransferase
   L-homoserine: C4H9NO3 + ATP: C10H13N5O13P3 <=> 2 H+: H + O-phospho-L-homoserine: C4H8NO6P + ADP: C10H12N5O10P2  (CCO-CYTOSOL)
2. O-Phospho-L-homoserine phospho-lyase (adding water)
   O-phospho-L-homoserine: C4H8NO6P + H2O: H2O <=> phosphate: HO4P + L-threonine: C4H9NO3  (CCO-CYTOSOL)
Subsystem: L-threonine biosynthesis

1. ATP:inosine 5'-phosphotransferase
   inosine: C10H12N4O5 + ATP: C10H13N5O13P3 <=> 2 H+: H + inosine-5'-phosphate: C10H11N4O8P + ADP: C10H12N5O10P2  (CCO-CYTOSOL)
Subsystem: adenine and adenosine salvage V

1. ATP:NAD+ 2'-phosphotransferase
   NAD+: C21H26N7O14P2 + ATP: C10H13N5O13P3 <=> 2 H+: H + NADP+: C21H25N7O17P3 + ADP: C10H12N5O10P2  (CCO-CYTOSOL)
2. NADP phosphatase
   NADP+: C21H25N7O17P3 + H2O: H2O <=> NAD+: C21H26N7O14P2 + phosphate: HO4P  (CCO-CYTOSOL)
Subsystem: NAD phosphorylation and dephosphorylation

1. ATP:pantothenate 4'-phosphotransferase
   (R)-pantothenate: C9H16NO5 + ATP: C10H13N5O13P3 <=> 2 H+: H + D-4'-phosphopantothenate: C9H15NO8P + ADP: C10H12N5O10P2  (CCO-CYTOSOL)
Subsystem: superpathway of coenzyme A biosynthesis III (mammals)

1. ATP:D-ribose 5-phosphotransferase
   D-ribose: C5H10O5 + ATP: C10H13N5O13P3 <=> 2 H+: H + D-ribose-5-phosphate: C5H9O8P + ADP: C10H12N5O10P2  (CCO-CYTOSOL)
Subsystem: ribose phosphorylation

1. ATP:D-fructose 6-phosphotransferase
   D-fructose: C6H12O6 + ATP: C10H13N5O13P3 <=> D-fructose-6-phosphate: C6H11O9P + ADP: C10H12N5O10P2 + 2 H+: H  (CCO-CYTOSOL)
Subsystem: Fructose and mannose metabolism

1. ATP:1D-myo-inositol-1,4,5-trisphosphate 6-phosphotransferase
   D-myo-inositol (1,4,5,6)-tetrakisphosphate: C6H8O18P4 + ATP: C10H13N5O13P3 <=> 2 H+: H + D-myo-inositol (1,3,4,5,6)-pentakisphosphate: C6H7O21P5 + ADP: C10H12N5O10P2  (CCO-CYTOSOL)
Subsystem: 1D-myo-inositol hexakisphosphate biosynthesis I (from Ins(1,4,5)P3)

1. ATP:1D-myo-inositol 1,3,4,5,6-pentakisphosphate 2-phosphotransferase
   D-myo-inositol (1,3,4,5,6)-pentakisphosphate: C6H7O21P5 + ATP: C10H13N5O13P3 <=> 2 H+: H + 1D-myo-inositol 1,2,3,4,5,6-hexakisphosphate: C6H6O24P6 + ADP: C10H12N5O10P2  (CCO-CYTOSOL)
Subsystem: 1D-myo-inositol hexakisphosphate biosynthesis III (Spirodela polyrrhiza)

1. ATP:D-xylulose 5-phosphotransferase
   D-xylulose: C5H10O5 + ATP: C10H13N5O13P3 <=> 2 H+: H + D-xylulose-5-phosphate: C5H9O8P + ADP: C10H12N5O10P2  (CCO-CYTOSOL)
Subsystem: D-arabitol degradation

1. ATP:nucleoside-diphosphate phosphatransferase
   CDP: C9H12N3O11P2 + ATP: C10H13N5O13P3 <=> H+: H + CTP: C9H12N3O14P3 + ADP: C10H12N5O10P2  (CCO-CYTOSOL)
Subsystem: superpathway of pyrimidine ribonucleosides salvage

1. ATP:polyphosphate phosphotransferase
   ATP: C10H13N5O13P3 + long chain polyphosphate: H7O16P5 <=> ADP: C10H12N5O10P2 + long chain polyphosphate: H7O16P5  (CCO-CYTOSOL)
Subsystem: polyphosphate metabolism

1. ATP:GTP 3'-pyrophosphotransferase
   GTP: C10H12N5O14P3 + ATP: C10H13N5O13P3 <=> H+: H + pppGpp: C10H12N5O20P5 + AMP: C10H12N5O7P  (CCO-CYTOSOL)
2. Guanosine-3',5'-bis(diphosphate) 3'-pyrophosphohydrolase
   ppGpp: C10H12N5O17P4 + H2O: H2O <=> H+: H + diphosphate: HO7P2 + GDP: C10H12N5O11P2  (CCO-CYTOSOL)
Subsystem: ppGpp biosynthesis

1. ATP:thiamin pyrophosphotransferase
   thiamin: C12H17N4OS + ATP: C10H13N5O13P3 <=> 2 H+: H + thiamine diphosphate: C12H16N4O7P2S + AMP: C10H12N5O7P  (CCO-CYTOSOL)
Subsystem: thiamine salvage III

1. Adenosyl cobinamide phosphate guanyltransferase
   3 H+: H + adenosyl-cobinamide phosphate: C58H83N16O14PCo + GTP: C10H12N5O14P3 <=> adenosylcobinamide-GDP: C68H97N21O21P2Co + diphosphate: HO7P2  (CCO-CYTOSOL)
Subsystem: superpathway of adenosylcobalamin salvage from cobinamide I

1. dTTP:alpha-D-glucose-1-phosphate thymidylyltransferase
   H+: H + alpha-D-glucose 1-phosphate: C6H11O9P + dTTP: C10H13N2O14P3 <=> dTDP-D-glucose: C16H24N2O16P2 + diphosphate: HO7P2  (CCO-CYTOSOL)
Subsystem: dTDP-L-rhamnose biosynthesis

1. UDPglucose:alpha-D-galactose-1-phosphate uridylyltransferase
   UDP-D-glucose: C15H24N2O17P2 + alpha-D-galactose 1-phosphate: C6H11O9P <=> alpha-D-glucose 1-phosphate: C6H11O9P + UDP-D-galactose: C15H22N2O17P2  (CCO-CYTOSOL)
2. D-galactose 1-epimerase
   beta-D-galactose: C6H12O6 <=> alpha-D-galactose: C6H12O6  (CCO-CYTOSOL)
Subsystem: D-galactose degradation I (Leloir pathway)

1. ATP:alpha-D-glucose-1-phosphate adenyltransferase
   alpha-D-glucose 1-phosphate: C6H11O9P + ATP: C10H13N5O13P3 <=> ADP-D-glucose: C16H23N5O15P2 + diphosphate: HO7P2  (CCO-CYTOSOL)
Subsystem: glycogen biosynthesis I (from ADP-D-Glucose)

1. GTP:mRNA guanylyltransferase
   a (5')ppPur-mRNA: C15H27O22R3P4 + GTP: C10H12N5O14P3 <=> a G(5')ppPur-mRNA: C25H39N5O29R3P5 + diphosphate: HO7P2  (CCO-CYTOSOL)
Subsystem: mRNA capping I

1. UTP:aldose-1-phosphate nucleotidyltransferase
   H+: H + beta-L-arabinose 1-phosphate: C5H9O8P + UTP: C9H11N2O15P3 <=> UDP-L-arabinose: C14H20N2O16P2 + diphosphate: HO7P2  (CCO-CYTOSOL)
Subsystem: UDP-beta-L-arabinose biosynthesis II (from beta-L-arabinose)

1. ATP:[ThiS] adenylyltransferase
   a ThiS sulfur-carrier protein: + ATP: C10H13N5O13P3 <=> an adenylated ThiS sulfur-carrier protein: C11H13N5O8a ThiS sulfur-carrier proteinP + diphosphate: HO7P2  (CCO-CYTOSOL)
Subsystem: thiazole biosynthesis II (aerobic bacteria)

1. CTP:N-acylneuraminate cytidylyltransferase
   N-acetylneuraminate: C11H18NO9 + CTP: C9H12N3O14P3 <=> CMP-N-acetylneuraminate: C20H29N4O16P + diphosphate: HO7P2  (CCO-CYTOSOL)
Subsystem: CMP-N-acetylneuraminate biosynthesis I (eukaryotes)

1. CTP:2,3-bis-O-(geranylgeranyl)-sn-glycerol-1-phosphatecytidylyltransferase
   H+: H + CTP: C9H12N3O14P3 + 2,3-bis-O-(geranylgeranyl)glycerol 1-phosphate: C43H71O6P <=> diphosphate: HO7P2 + CDP-archaeol: C52H83N3O13P2  (CCO-CYTOSOL)
Subsystem: archaetidylserine and archaetidylethanolamine biosynthesis

1. ATP:sulfate adenylyltransferase
   sulfate: O4S + ATP: C10H13N5O13P3 <=> adenosine 5'-phosphosulfate: C10H12N5O10PS + diphosphate: HO7P2  (CCO-CYTOSOL)
Subsystem: dissimilatory sulfate reduction I (to hydrogen sufide))

1. ADP:sulfate adenylyltransferase
   sulfate: O4S + H+: H + ADP: C10H12N5O10P2 <=> adenosine 5'-phosphosulfate: C10H12N5O10PS + phosphate: HO4P  (CCO-CYTOSOL)
Subsystem: sulfite oxidation II